# Microbial metabolism in diverse environments - Lactococcus protaetiae
KEGG pathway lack01120
Organism: Lactococcus protaetiae (Prokaryotes > Bacteria > Bacilli > Lactococcus)
Derived from the reference map by orthology, which does not show that the pathway is active here.
Class: Pathway map

Phosphate acetyltransferase-acetate kinase pathway, acetyl-CoA => acetate (module M00579, complete in this genome)
1. Acetyl-CoA <=> Acetyl phosphate. Acetyl-CoA + Orthophosphate <=> CoA + Acetyl phosphate (R00230, EC 2.3.1.8). Catalysed by phosphate acetyltransferase: pta (FLP15_11320).
2. Acetyl phosphate <=> Acetate. ATP + Acetate <=> ADP + Acetyl phosphate (R00315, EC 2.7.2.1). Catalysed by acetate kinase: FLP15_00640, FLP15_00665.

Pentose phosphate pathway (Pentose phosphate cycle) (module M00004, partly present)
1. beta-D-Glucose 6-phosphate <=> D-Glucono-1,5-lactone 6-phosphate. beta-D-Glucose 6-phosphate + NADP+ <=> D-Glucono-1,5-lactone 6-phosphate + NADPH + H+ (R02736, EC 1.1.1.363, 1.1.1.49). Catalysed by glucose-6-phosphate 1-dehydrogenase: FLP15_02155. Alternatively: beta-D-Glucose 6-phosphate + NAD+ <=> D-Glucono-1,5-lactone 6-phosphate + NADH + H+ (R10907, EC 1.1.1.363). Catalysed by glucose-6-phosphate 1-dehydrogenase: FLP15_02155.
2. D-Glucono-1,5-lactone 6-phosphate <=> 6-Phospho-D-gluconate. Reaction R02035. No gene is listed for this step.
3. 6-Phospho-D-gluconate <=> D-Ribulose 5-phosphate. 6-Phospho-D-gluconate + NADP+ <=> D-Ribulose 5-phosphate + CO2 + NADPH + H+ (R01528, EC 1.1.1.44). Catalysed by 6-phosphogluconate dehydrogenase: gnd (FLP15_01635). Alternatively: 6-Phospho-D-gluconate + NAD+ <=> D-Ribulose 5-phosphate + CO2 + NADH + H+ (R10221, EC 1.1.1.343). Catalysed by 6-phosphogluconate dehydrogenase: gnd.
4. D-Ribulose 5-phosphate <=> D-Xylulose 5-phosphate (R01529, EC 5.1.3.1). Catalysed by ribulose-phosphate 3-epimerase: FLP15_00270.
5. From the product of step 3: D-Ribulose 5-phosphate <=> D-Ribose 5-phosphate. D-Ribose 5-phosphate <=> D-Ribulose 5-phosphate (R01056, EC 5.3.1.6). Catalysed by ribose 5-phosphate isomerase A: rpiA (FLP15_02210).
6. D-Ribose 5-phosphate + D-Xylulose 5-phosphate <=> Sedoheptulose 7-phosphate + D-Glyceraldehyde 3-phosphate. Sedoheptulose 7-phosphate + D-Glyceraldehyde 3-phosphate <=> D-Ribose 5-phosphate + D-Xylulose 5-phosphate (R01641, EC 2.2.1.1). Catalysed by transketolase: tkt (FLP15_11125).
7. Sedoheptulose 7-phosphate + D-Glyceraldehyde 3-phosphate <=> D-Erythrose 4-phosphate + D-Fructose 6-phosphate. Reaction R08575. No gene is listed for this step.
8. D-Erythrose 4-phosphate + D-Xylulose 5-phosphate <=> D-Fructose 6-phosphate + D-Glyceraldehyde 3-phosphate. D-Fructose 6-phosphate + D-Glyceraldehyde 3-phosphate <=> D-Erythrose 4-phosphate + D-Xylulose 5-phosphate (R01067, EC 2.2.1.1). Catalysed by transketolase: tkt.
9. D-Fructose 6-phosphate <=> alpha-D-Glucose 6-phosphate. alpha-D-Glucose 6-phosphate <=> D-Fructose 6-phosphate (R13199, EC 5.3.1.9). Catalysed by glucose-6-phosphate isomerase: FLP15_01510.
10. alpha-D-Glucose 6-phosphate <=> beta-D-Glucose 6-phosphate (R02739, EC 5.3.1.9). Catalysed by glucose-6-phosphate isomerase: FLP15_01510.

Reductive pentose phosphate cycle (Calvin cycle) (module M00165, partly present)
1. CO2 + D-Ribulose 1,5-bisphosphate <=> 3-Phospho-D-glycerate. Reaction R00024. No gene is listed for this step.
2. 3-Phospho-D-glycerate <=> 3-Phospho-D-glyceroyl phosphate. ATP + 3-Phospho-D-glycerate <=> ADP + 3-Phospho-D-glyceroyl phosphate (R01512, EC 2.7.2.3). Catalysed by phosphoglycerate kinase: FLP15_04105.
3. 3-Phospho-D-glyceroyl phosphate <=> D-Glyceraldehyde 3-phosphate. D-Glyceraldehyde 3-phosphate + Orthophosphate + NAD+ <=> 3-Phospho-D-glyceroyl phosphate + NADH + H+ (R01061, EC 1.2.1.12). Catalysed by glyceraldehyde 3-phosphate dehydrogenase (phosphorylating): gap (FLP15_02300), gap (FLP15_05425).
4. D-Glyceraldehyde 3-phosphate <=> Glycerone phosphate (R01015, EC 5.3.1.1). Catalysed by triosephosphate isomerase (TIM): FLP15_09215.
5. D-Glyceraldehyde 3-phosphate + Glycerone phosphate <=> D-Fructose 1,6-bisphosphate. D-Fructose 1,6-bisphosphate <=> Glycerone phosphate + D-Glyceraldehyde 3-phosphate (R01068, EC 4.1.2.13). Catalysed by fructose-bisphosphate aldolase, class II: FLP15_00095, FLP15_09420.
6. D-Fructose 1,6-bisphosphate <=> D-Fructose 6-phosphate. D-Fructose 1,6-bisphosphate + H2O <=> D-Fructose 6-phosphate + Orthophosphate (R00762, EC 3.1.3.11). Catalysed by fructose-1,6-bisphosphatase III: FLP15_04115.
7. D-Fructose 6-phosphate + D-Glyceraldehyde 3-phosphate <=> D-Erythrose 4-phosphate + D-Xylulose 5-phosphate. Reaction R01067 (tkt), as in step 8 of module M00004.
8. D-Erythrose 4-phosphate + Glycerone phosphate <=> Sedoheptulose 1,7-bisphosphate. Sedoheptulose 1,7-bisphosphate <=> Glycerone phosphate + D-Erythrose 4-phosphate (R01829, EC 4.1.2.13). Catalysed by fructose-bisphosphate aldolase, class II: FLP15_00095, FLP15_09420.
9. From the product of step 7: D-Erythrose 4-phosphate + D-Fructose 6-phosphate <=> Sedoheptulose 7-phosphate + D-Glyceraldehyde 3-phosphate. Reaction R08575. No gene is listed for this step.
10. From the product of step 8: Sedoheptulose 1,7-bisphosphate <=> Sedoheptulose 7-phosphate. Reaction R01845. No gene is listed for this step.
11. Sedoheptulose 7-phosphate + D-Glyceraldehyde 3-phosphate <=> D-Ribose 5-phosphate + D-Xylulose 5-phosphate. Reaction R01641 (tkt), as in step 6 of module M00004.
12. D-Ribose 5-phosphate <=> D-Ribulose 5-phosphate. Reaction R01056 (rpiA), as in step 5 of module M00004.
13. From the product of step 11: D-Xylulose 5-phosphate <=> D-Ribulose 5-phosphate. Reaction R01529 (FLP15_00270), as in step 4 of module M00004.
14. D-Ribulose 5-phosphate <=> D-Ribulose 1,5-bisphosphate. Reaction R01523. No gene is listed for this step.

Further reactions
- Acetyl-CoA <=> Malonyl-CoA. ATP + Acetyl-CoA + HCO3- <=> ADP + Orthophosphate + Malonyl-CoA (R00742, EC 6.4.1.2). Catalysed by acetyl-CoA carboxylase, biotin carboxylase subunit: accC (FLP15_06770); acetyl-CoA carboxylase carboxyl transferase subunit alpha: FLP15_06780; acetyl-CoA carboxylase carboxyl transferase subunit beta: FLP15_06775; acetyl-CoA carboxylase biotin carboxyl carrier protein: FLP15_06760.
- Fumarate <=> (S)-Malate. (S)-Malate <=> Fumarate + H2O (R01082, EC 4.2.1.2). Catalysed by fumarate hydratase, class II: FLP15_06365.
- 2-Hydroxymuconate <=> gamma-Oxalocrotonate (R03966, EC 5.3.2.6). Catalysed by 4-oxalocrotonate tautomerase: FLP15_05510.
- Acetaldehyde <=> Acetyl-CoA. Acetaldehyde + CoA + NAD+ <=> Acetyl-CoA + NADH + H+ (R00228, EC 1.2.1.10). Catalysed by acetaldehyde dehydrogenase / alcohol dehydrogenase: adhE (FLP15_01430).
- 2-Hydroxy-5-methyl-cis,cis-muconate <=> 2-Oxo-5-methyl-cis-muconate (R05389, EC 5.3.2.6). Catalysed by 4-oxalocrotonate tautomerase: FLP15_05510.
- Acetyl-CoA <=> Pyruvate. 2 Reduced ferredoxin + Acetyl-CoA + CO2 + 2 H+ <=> 2 Oxidized ferredoxin + Pyruvate + CoA (R01196, EC 1.2.7.1). Catalysed by pyruvate-ferredoxin/flavodoxin oxidoreductase: nifJ (FLP15_05020).
- Acetyl-CoA <=> Pyruvate. Pyruvate + CoA + Oxidized flavodoxin <=> Acetyl-CoA + CO2 + Reduced flavodoxin (R10866, EC 1.2.8.1). Catalysed by pyruvate-ferredoxin/flavodoxin oxidoreductase: nifJ.
- Oxaloacetate + Acetyl-CoA <=> Citrate. Citrate + CoA <=> Acetyl-CoA + H2O + Oxaloacetate (R00351, EC 2.3.3.5). Catalysed by 2-methylcitrate synthase: FLP15_06170.
- 2-Oxoglutarate <=> L-Glutamate. L-Glutamate + NADP+ + H2O <=> 2-Oxoglutarate + Ammonia + NADPH + H+ (R00248, EC 1.4.1.13, 1.4.1.4). Catalysed by glutamate dehydrogenase (NADP+): FLP15_04425; glutamate synthase (NADPH) small chain: FLP15_09350.
- Glycine <=> L-Serine. 5,10-Methylenetetrahydrofolate + Glycine + H2O <=> Tetrahydrofolate + L-Serine (R00945, EC 2.1.2.1). Catalysed by glycine hydroxymethyltransferase: FLP15_05920.
- D-Glycerate <=> 2-Phospho-D-glycerate. D-Glycerate + ATP <=> 2-Phospho-D-glycerate + ADP (R08572, EC 2.7.1.165). Catalysed by glycerate 2-kinase: FLP15_10570.
- 2-Phospho-D-glycerate <=> Phosphoenolpyruvate. 2-Phospho-D-glycerate <=> Phosphoenolpyruvate + H2O (R00658, EC 4.2.1.11). Catalysed by enolase 1/2/3: FLP15_06130, FLP15_08640.
- Formate + Tetrahydrofolate <=> 10-Formyltetrahydrofolate. Tetrahydrofolate + Formate + ATP <=> ADP + Orthophosphate + 10-Formyltetrahydrofolate (R00943, EC 6.3.4.3). Catalysed by formate--tetrahydrofolate ligase: FLP15_10000.
- 10-Formyltetrahydrofolate <=> 5,10-Methenyltetrahydrofolate. 5,10-Methenyltetrahydrofolate + H2O <=> 10-Formyltetrahydrofolate + H+ (R01655, EC 3.5.4.9). Catalysed by methylenetetrahydrofolate dehydrogenase (NADP+) / methenyltetrahydrofolate cyclohydrolase: FLP15_10635.
- 5,10-Methenyltetrahydrofolate <=> 5,10-Methylenetetrahydrofolate. 5,10-Methylenetetrahydrofolate + NADP+ <=> 5,10-Methenyltetrahydrofolate + NADPH (R01220, EC 1.5.1.5). Catalysed by methylenetetrahydrofolate dehydrogenase (NADP+) / methenyltetrahydrofolate cyclohydrolase: FLP15_10635.
- 5,10-Methylenetetrahydrofolate <=> 5-Methyltetrahydrofolate. 5-Methyltetrahydrofolate + NAD+ <=> 5,10-Methylenetetrahydrofolate + NADH + H+ (R07168, EC 1.5.1.54). Catalysed by methylenetetrahydrofolate reductase (NADH): metF (FLP15_09225).
- L-Aspartate <=> 4-Phospho-L-aspartate. ATP + L-Aspartate <=> ADP + 4-Phospho-L-aspartate (R00480, EC 2.7.2.4). Catalysed by aspartate kinase: FLP15_06550.
- 4-Phospho-L-aspartate <=> L-Aspartate 4-semialdehyde. L-Aspartate 4-semialdehyde + Orthophosphate + NADP+ <=> 4-Phospho-L-aspartate + NADPH + H+ (R02291, EC 1.2.1.11). Catalysed by aspartate-semialdehyde dehydrogenase: FLP15_11105.
- Ascorbate <=> L-Ascorbate 6-phosphate. Protein N(pi)-phospho-L-histidine + Ascorbate <=> Protein histidine + L-Ascorbate 6-phosphate (R07671, EC 2.7.1.194). Catalysed by ascorbate PTS system EIIB component: FLP15_11135.
- D-Galacturonate <=> D-Tagaturonate (R01983, EC 5.3.1.12). Catalysed by glucuronate isomerase: uxaC (FLP15_11155).
- D-Fructose 6-phosphate <=> D-Fructose 1,6-bisphosphate. ATP + D-Fructose 6-phosphate <=> ADP + D-Fructose 1,6-bisphosphate (R00756, EC 2.7.1.11). Catalysed by 6-phosphofructokinase 1: pfkA (FLP15_08180).
- Nitrite <=> Nitrate. Nitrite + Acceptor + H2O <=> Nitrate + Reduced acceptor (R00798, EC 1.7.99.-). Catalysed by nitrate reductase / nitrite oxidoreductase, alpha subunit: FLP15_03745, FLP15_03750.
- Nitrate <=> Nitrite. Nitrate + Hydroquinone <=> Nitrite + Quinone + H2O (R09497, EC 1.7.5.1). Catalysed by nitrate reductase / nitrite oxidoreductase, alpha subunit: FLP15_03745, FLP15_03750.
- Pyruvate <=> Phosphoenolpyruvate. ATP + Pyruvate <=> ADP + Phosphoenolpyruvate (R00200, EC 2.7.1.40). Catalysed by pyruvate kinase: pyk (FLP15_08185).
- Pyruvate <=> Acetyl-CoA. Pyruvate + CoA + NAD+ <=> Acetyl-CoA + CO2 + NADH + H+ (R00209, EC 1.2.1.104). Catalysed by pyruvate dehydrogenase E1 component subunit alpha: FLP15_02710; pyruvate dehydrogenase E1 component subunit beta: FLP15_02705; dihydrolipoyl dehydrogenase: lpdA (FLP15_02695); pyruvate dehydrogenase E2 component (dihydrolipoyllysine-residue acetyltransferase): FLP15_02700.
- Pyruvate <=> Acetyl-CoA. Acetyl-CoA + Formate <=> CoA + Pyruvate (R00212, EC 2.3.1.54). Catalysed by formate C-acetyltransferase: pflB (FLP15_06140).
- L-Glutamate <=> L-Glutamine. 2 L-Glutamate + NADP+ <=> L-Glutamine + 2-Oxoglutarate + NADPH + H+ (R00114, EC 1.4.1.13). Catalysed by glutamate synthase (NADPH) small chain: FLP15_09350.
- 2-Oxoglutarate <=> Succinyl-CoA. 2-Oxoglutarate + CoA + NAD+ <=> Succinyl-CoA + CO2 + NADH + H+ (R08549, EC 1.2.1.105). Catalysed by dihydrolipoyl dehydrogenase: lpdA.
- L-Glutamyl-tRNA(Glu) <=> (S)-4-Amino-5-oxopentanoate. L-Glutamyl-tRNA(Glu) + NADPH + H+ <=> (S)-4-Amino-5-oxopentanoate + tRNA(Glu) + NADP+ (R04109, EC 1.2.1.70). Catalysed by glutamyl-tRNA reductase: FLP15_07930.
- (S)-4-Amino-5-oxopentanoate <=> 5-Aminolevulinate. 5-Aminolevulinate <=> (S)-4-Amino-5-oxopentanoate (R02272, EC 5.4.3.8). Catalysed by glutamate-1-semialdehyde 2,1-aminomutase: hemL (FLP15_08035).
- 5-Aminolevulinate <=> Porphobilinogen. 2 5-Aminolevulinate <=> Porphobilinogen + 2 H2O (R00036, EC 4.2.1.24). Catalysed by porphobilinogen synthase: hemB (FLP15_07935).
- Porphobilinogen <=> Hydroxymethylbilane. 4 Porphobilinogen + H2O <=> Hydroxymethylbilane + 4 Ammonia (R00084, EC 2.5.1.61). Catalysed by hydroxymethylbilane synthase: hemC (FLP15_08040).
- Hydroxymethylbilane <=> Uroporphyrinogen III. Hydroxymethylbilane <=> Uroporphyrinogen III + H2O (R03165, EC 4.2.1.75). Catalysed by uroporphyrinogen-III synthase: FLP15_08045.
- 3-Phospho-D-glycerate <=> 3-Phosphonooxypyruvate. 3-Phospho-D-glycerate + NAD+ <=> 3-Phosphonooxypyruvate + NADH + H+ (R01513, EC 1.1.1.95). Catalysed by D-3-phosphoglycerate dehydrogenase / 2-oxoglutarate reductase: FLP15_08125.
- D-Ribose 5-phosphate <=> 5-Phospho-alpha-D-ribose 1-diphosphate. ATP + D-Ribose 5-phosphate <=> AMP + 5-Phospho-alpha-D-ribose 1-diphosphate (R01049, EC 2.7.6.1). Catalysed by ribose-phosphate pyrophosphokinase: FLP15_12395.
- L-Serine <=> O-Acetyl-L-serine. L-Serine + Acetyl-CoA <=> O-Acetyl-L-serine + CoA (R00586, EC 2.3.1.30). Catalysed by serine O-acetyltransferase: cysE (FLP15_12370).
- Hydrogen sulfide + O-Acetyl-L-serine <=> Acetate + L-Cysteine. O-Acetyl-L-serine + Hydrogen sulfide <=> L-Cysteine + Acetate (R00897, EC 2.5.1.47). Catalysed by cysteine synthase: cysK (FLP15_07430).
- L-Serine <=> 5,10-Methylenetetrahydromethanopterin. L-Serine + 5,6,7,8-Tetrahydromethanopterin <=> 5,10-Methylenetetrahydromethanopterin + Glycine + H2O (R09099, EC 2.1.2.1). Catalysed by glycine hydroxymethyltransferase: FLP15_05920.
- 2-Phospho-D-glycerate <=> 3-Phospho-D-glycerate (R01518, EC 5.4.2.11). Catalysed by 2,3-bisphosphoglycerate-dependent phosphoglycerate mutase: FLP15_04555, FLP15_07500.
- alpha-D-Glucose 6-phosphate <=> beta-D-Fructose 6-phosphate (R02740, EC 5.3.1.9). Catalysed by glucose-6-phosphate isomerase: FLP15_01510.
- D-Gluconic acid <=> 6-Phospho-D-gluconate. ATP + D-Gluconic acid <=> ADP + 6-Phospho-D-gluconate (R01737, EC 2.7.1.12). Catalysed by gluconokinase: gntK (FLP15_01630).
- L-Aspartate 4-semialdehyde <=> (2S,4S)-4-Hydroxy-2,3,4,5-tetrahydrodipicolinate. L-Aspartate 4-semialdehyde + Pyruvate <=> (2S,4S)-4-Hydroxy-2,3,4,5-tetrahydrodipicolinate + H2O (R10147, EC 4.3.3.7). Catalysed by 4-hydroxy-tetrahydrodipicolinate synthase: dapA (FLP15_11095).
- Ammonia <=> L-Glutamine. ATP + L-Glutamate + Ammonia <=> ADP + Orthophosphate + L-Glutamine (R00253, EC 6.3.1.2). Catalysed by glutamine synthetase: glnA (FLP15_01725).
- Acrylic acid <=> Acrylamide. Acrylic acid + Ammonia <=> Acrylamide + H2O (R05551, EC 3.5.1.4). Catalysed by amidase: FLP15_03580.
- 3'-Phosphoadenylyl sulfate <=> Adenylyl sulfate. 3'-Phosphoadenylyl sulfate + H2O <=> Adenylyl sulfate + Orthophosphate (R00508, EC 3.1.3.7). Catalysed by bifunctional oligoribonuclease and PAP phosphatase NrnA: FLP15_06535.
- Carbamoyl phosphate <=> Ammonia + CO2. ATP + Ammonia + HCO3- <=> ADP + Carbamoyl phosphate + H2O (R00150, EC 2.7.2.2). Catalysed by carbamate kinase: arcC (FLP15_00740).
- D-Glucose 1-phosphate <=> UDP-glucose. UTP + D-Glucose 1-phosphate <=> Diphosphate + UDP-glucose (R00289, EC 2.7.7.9). Catalysed by UTP--glucose-1-phosphate uridylyltransferase: galU (FLP15_08155).
- Ethanol <=> Acetaldehyde. Ethanol + NAD+ <=> Acetaldehyde + NADH + H+ (R00754, EC 1.1.1.1). Catalysed by acetaldehyde dehydrogenase / alcohol dehydrogenase: adhE.
- D-Fructose 1-phosphate <=> Glycerone phosphate. D-Fructose 1-phosphate <=> Glycerone phosphate + D-Glyceraldehyde (R02568, EC 4.1.2.13). Catalysed by fructose-bisphosphate aldolase, class II: FLP15_00095, FLP15_09420.
- D-Glucose 1-phosphate <=> alpha-D-Glucose. D-Glucose 1-phosphate + H2O <=> alpha-D-Glucose + Orthophosphate (R00947, EC 3.1.3.10). Catalysed by glucose-1-phosphatase: FLP15_03220.
- alpha-D-Glucose <=> beta-D-Glucose (R01602, EC 5.1.3.3). Catalysed by aldose 1-epimerase: FLP15_00505, FLP15_07990.
- beta-D-Glucose <=> beta-D-Glucose 6-phosphate. ATP + beta-D-Glucose <=> ADP + beta-D-Glucose 6-phosphate (R01600, EC 2.7.1.2). Catalysed by glucokinase: FLP15_00695.
- alpha-D-Glucose <=> alpha-D-Glucose 6-phosphate. ATP + alpha-D-Glucose <=> ADP + alpha-D-Glucose 6-phosphate (R01786, EC 2.7.1.2). Catalysed by glucokinase: FLP15_00695.
- Butanal <=> Butanoyl-CoA. Butanal + CoA + NAD+ <=> Butanoyl-CoA + NADH + H+ (R01172, EC 1.2.1.10). Catalysed by acetaldehyde dehydrogenase / alcohol dehydrogenase: adhE.
- Benzoyl phosphate <=> Benzoate. Benzoyl phosphate + H2O <=> Benzoate + Orthophosphate (R01421, EC 3.6.1.7). Catalysed by acylphosphatase: FLP15_05930.
- D-Glucuronate <=> D-Fructuronate (R01482, EC 5.3.1.12). Catalysed by glucuronate isomerase: uxaC.
- L-Homoserine <=> O-Phospho-L-homoserine. ATP + L-Homoserine <=> ADP + O-Phospho-L-homoserine (R01771, EC 2.7.1.39). Catalysed by homoserine kinase: FLP15_08970.
- O-Phospho-L-homoserine <=> L-Threonine. O-Phospho-L-homoserine + H2O <=> L-Threonine + Orthophosphate (R01466, EC 4.2.3.1). Catalysed by threonine synthase: FLP15_01155.
- L-Homoserine <=> L-Aspartate 4-semialdehyde. L-Homoserine + NAD+ <=> L-Aspartate 4-semialdehyde + NADH + H+ (R01773, EC 1.1.1.3). Catalysed by homoserine dehydrogenase: FLP15_08975.
- L-Homoserine <=> L-Aspartate 4-semialdehyde. L-Homoserine + NADP+ <=> L-Aspartate 4-semialdehyde + NADPH + H+ (R01775, EC 1.1.1.3). Catalysed by homoserine dehydrogenase: FLP15_08975.
- L-Homoserine <=> O-Succinyl-L-homoserine. Succinyl-CoA + L-Homoserine <=> CoA + O-Succinyl-L-homoserine (R01777, EC 2.3.1.46). Catalysed by homoserine O-succinyltransferase/O-acetyltransferase: FLP15_00210.
- (S)-Lactate <=> Pyruvate. (S)-Lactate + NAD+ <=> Pyruvate + NADH + H+ (R00703, EC 1.1.1.27). Catalysed by L-lactate dehydrogenase: FLP15_08190.
- (S)-Lactate <=> (S)-Malate. (S)-Malate <=> (S)-Lactate + CO2 (R11074, EC 4.1.1.101). Catalysed by malolactic enzyme: FLP15_06360.
- D-Mannonate <=> D-Fructuronate. D-Mannonate + NAD+ <=> D-Fructuronate + NADH + H+ (R02454, EC 1.1.1.57). Catalysed by fructuronate reductase: FLP15_11175.
- D-Fructose <=> D-Fructose 1-phosphate. Protein N(pi)-phospho-L-histidine + D-Fructose <=> Protein histidine + D-Fructose 1-phosphate (R03232, EC 2.7.1.202). Catalysed by fructose PTS system EIIA component: FLP15_09425; fructose PTS system EIIB component: FLP15_09415.
- 2-Carboxy-2,5-dihydro-5-oxofuran-2-acetate <=> 2-Oxo-2,3-dihydrofuran-5-acetate. 2-Carboxy-2,5-dihydro-5-oxofuran-2-acetate <=> 2-Oxo-2,3-dihydrofuran-5-acetate + CO2 (R03470, EC 4.1.1.44). Catalysed by 4-carboxymuconolactone decarboxylase: FLP15_00470.
- 2,3,4,5-Tetrahydrodipicolinate <=> (2S,4S)-4-Hydroxy-2,3,4,5-tetrahydrodipicolinate. 2,3,4,5-Tetrahydrodipicolinate + NAD+ + H2O <=> (2S,4S)-4-Hydroxy-2,3,4,5-tetrahydrodipicolinate + NADH + H+ (R04198, EC 1.17.1.8). Catalysed by 4-hydroxy-tetrahydrodipicolinate reductase: FLP15_06975.
- 2,3,4,5-Tetrahydrodipicolinate <=> (2S,4S)-4-Hydroxy-2,3,4,5-tetrahydrodipicolinate. 2,3,4,5-Tetrahydrodipicolinate + NADP+ + H2O <=> (2S,4S)-4-Hydroxy-2,3,4,5-tetrahydrodipicolinate + NADPH + H+ (R04199, EC 1.17.1.8). Catalysed by 4-hydroxy-tetrahydrodipicolinate reductase: FLP15_06975.
- 2,3,4,5-Tetrahydrodipicolinate <=> N-Succinyl-2-L-amino-6-oxoheptanedioate. Succinyl-CoA + 2,3,4,5-Tetrahydrodipicolinate + H2O <=> CoA + N-Succinyl-2-L-amino-6-oxoheptanedioate (R04365, EC 2.3.1.117). Catalysed by 2,3,4,5-tetrahydropyridine-2,6-dicarboxylate N-succinyltransferase: dapD (FLP15_04270).
- trans-3-Chloro-2-propene-1-ol <=> trans-3-Chloroallyl aldehyde. trans-3-Chloro-2-propene-1-ol + NAD+ <=> trans-3-Chloroallyl aldehyde + NADH + H+ (R05233, EC 1.1.1.1). Catalysed by acetaldehyde dehydrogenase / alcohol dehydrogenase: adhE.
- cis-3-Chloro-2-propene-1-ol <=> cis-3-Chloroallyl aldehyde. cis-3-Chloro-2-propene-1-ol + NAD+ <=> cis-3-Chloroallyl aldehyde + NADH + H+ (R05234, EC 1.1.1.1). Catalysed by acetaldehyde dehydrogenase / alcohol dehydrogenase: adhE.
- 1-Hydroxymethylnaphthalene <=> 1-Naphthaldehyde. 1-Hydroxymethylnaphthalene + NAD+ <=> 1-Naphthaldehyde + NADH + H+ (R06917, EC 1.1.1.1). Catalysed by acetaldehyde dehydrogenase / alcohol dehydrogenase: adhE.
- (2-Naphthyl)methanol <=> 2-Naphthaldehyde. (2-Naphthyl)methanol + NAD+ <=> 2-Naphthaldehyde + NADH + H+ (R06927, EC 1.1.1.1). Catalysed by acetaldehyde dehydrogenase / alcohol dehydrogenase: adhE.
- 2-Phenylacetamide <=> Phenylacetic acid. 2-Phenylacetamide + H2O <=> Phenylacetic acid + Ammonia (R02540, EC 3.5.1.4). Catalysed by amidase: FLP15_03580.
- Benzamide <=> Benzoate. Benzamide + H2O <=> Benzoate + Ammonia (R05590, EC 3.5.1.4). Catalysed by amidase: FLP15_03580.

Modules complete in this genome
- Phosphate acetyltransferase-acetate kinase pathway, acetyl-CoA => acetate (M00579)
